Organism: Homo sapiens
Category: Metabolic

## Description
A triglyceride (TG, triacylglycerol, TAG, or triacylglyceride) is an ester derived from glycerol and three fatty acids. Triglycerides are the main constituents of body fat in humans and other animals, as well as vegetable fat. They are also present in the blood to enable the bidirectional transference of adipose fat and blood glucose from the liver, and are a major component of human skin oils. (Wikipedia) De novo biosynthesis of triglycerides is also known as the phosphatidic acid pathway, and it is mainly associated with the liver and adipose tissue. All membrane-localized enzymes are coloured dark green in the image. First, dihydroxyacetone phosphate (or glycerone phosphate) from glycolysis is used by the cytosolic enzyme glycerol-3-phosphate dehydrogenase [NAD(+)] to synthesize sn-glycerol 3-phosphate. Second, the mitochondrial outer membrane enzyme glycerol-3-phosphate acyltransferase esterifies an acyl-group to the sn-1 position of sn-glycerol 3-phosphate to form 1-acyl-sn-glycerol 3-phosphate (lysophosphatidic acid or LPA). The next three steps are localized to the endoplasmic reticulum membrane. The enzyme 1-acyl-sn-glycerol-3-phosphate acyltransferase converts LPA into phosphatidic acid (1,2-diacyl-sn-glycerol 3-phosphate) by esterifying an acyl-group to the sn-2 position of the glycerol backbone. Next, magnesium-dependent phosphatidate phosphatase catalyzes the conversion of phosphatidic acid into diacylglycerol. Last, the enzyme diacylglycerol O-acyltransferase synthesizes triacylglycerol from diacylglycerol and a fatty acyl-CoA.

## Reactions
1. NADH + Dihydroxyacetone phosphate + Hydrogen Ion => NAD + Glycerol 3-phosphate; catalysed by Glycerol-3-phosphate dehydrogenase [NAD(+)], cytoplasmic (GPD1)
2. Isotetracosanoyl-CoA + Glycerol 3-phosphate => Coenzyme A + LPA(i-24:0/0:0); catalysed by Glycerol-3-phosphate acyltransferase 1, mitochondrial (GPAM)
3. LPA(i-24:0/0:0) + Tetradecanoyl-CoA => Coenzyme A + PA(i-24:0/14:0); catalysed by 1-acyl-sn-glycerol-3-phosphate acyltransferase alpha (AGPAT1)
4. Water + PA(i-24:0/14:0) => Phosphate + DG(i-24:0/14:0/0:0); catalysed by Phosphatidate phosphatase LPIN1 (LPIN1)
5. Octanoyl-CoA + DG(i-24:0/14:0/0:0) => Coenzyme A + TG(i-24:0/14:0/8:0); catalysed by Diacylglycerol O-acyltransferase 1 (DGAT1)

## Linked pathways
Glycolysis via Dihydroxyacetone phosphate

## Proteins
Glycerol-3-phosphate acyltransferase 1, mitochondrial (GPAM, Q9HCL2); Glycerol-3-phosphate dehydrogenase [NAD(+)], cytoplasmic (GPD1, P21695); 1-acyl-sn-glycerol-3-phosphate acyltransferase alpha (AGPAT1, Q99943); Diacylglycerol O-acyltransferase 1 (DGAT1, O75907); Phosphatidate phosphatase LPIN1 (LPIN1, Q14693)

## Metabolites
Coenzyme A; DG(i-24:0/14:0/0:0); Dihydroxyacetone phosphate; Glycerol 3-phosphate; Hydrogen Ion; Isotetracosanoyl-CoA; LPA(i-24:0/0:0); NAD; NADH; Octanoyl-CoA; PA(i-24:0/14:0); Phosphate; TG(i-24:0/14:0/8:0); Tetradecanoyl-CoA; Water

## References
PMID 18238778, PMID 21873652, PMID 16214399, PMID 8944226, PMID 24549054, PMID 7772607, PMID 14702039, PMID 17974005

Pathway: De Novo Triacylglycerol Biosynthesis TG(i-24:0/14:0/8:0) (SMP0042549, PW043453)